One subsystem of HOT1A3_5OrMore_nogap_model_SEED_model (wosnat/HOT1A3-model), a genome-scale metabolic model of an organism or community that the file does not name: 11 reactions and 11 genes.
The model file names no subsystems; reactions are grouped by the subsystem or pathway that their identifiers have in BiGG, VMH, KEGG or MetaCyc, so a group may be only a fragment of its pathway.

- ATP + GLCN → ADP + H+ + 6-Phospho-D-gluconate in the cytosol_0. ATP:D-Gluconate 6-phosphotransferase (EC 2.7.1.12), encoded by ACZ81_RS16640.
- 6-Phospho-D-gluconate → H2O + 2-Keto-3-deoxy-6-phosphogluconate in the cytosol_0. 6 Phospho D gluconate hydro lyase2 dehydro 3 deoxy 6 phospho D gluconate forming (EC 4.2.1.12), encoded by ACZ81_RS11745.
- 2-Keto-3-deoxy-6-phosphogluconate → Pyruvate + Glyceraldehyde3-phosphate in the cytosol_0. 2 dehydro 3 deoxy D gluconate 6 phosphate D glyceraldehyde 3 phosphate lyase (EC 4.1.2.-, 4.1.2.14), encoded by ACZ81_RS11890.
- Glyceraldehyde3-phosphate + Sedoheptulose7-phosphate ⇌ D-fructose-6-phosphate + D-Erythrose4-phosphate in the cytosol_0. sedoheptulose 7 phosphate D glyceraldehyde 3 phosphate glyceronetransferase (EC 2.2.1.2), encoded by ACZ81_RS15040.
- Glyceraldehyde3-phosphate + Sedoheptulose7-phosphate ⇌ ribose-5-phosphate + D-Xylulose5-phosphate in the cytosol_0. Sedoheptulose 7 phosphate D glyceraldehyde 3 phosphate glycolaldehyde transferase (EC 2.2.1.1), encoded by ACZ81_RS03935.
- ribose-5-phosphate ⇌ D-Ribulose5-phosphate in the cytosol_0. D ribose 5 phosphate aldose ketose isomerase (EC 5.3.1.6), encoded by ACZ81_RS14590.
- D-Ribulose5-phosphate ⇌ D-Xylulose5-phosphate in the cytosol_0. D-Ribulose-5-phosphate 3-epimerase (EC 5.1.3.1), encoded by ACZ81_RS01925.
- ATP + ribose-5-phosphate ⇌ AMP + H+ + PRPP in the cytosol_0. ATP D ribose 5 phosphate diphosphotransferase (EC 2.7.6.1), encoded by ACZ81_RS07305.
- NADP + 6-Phospho-D-gluconate → NADPH + CO2 + D-Ribulose5-phosphate in the cytosol_0. 6-Phospho-D-gluconate:NADP+ 2-oxidoreductase (decarboxylating) (EC 1.1.1.351, 1.1.1.44), encoded by ACZ81_RS11705.
- NADP + beta-D-Glucose 6-phosphate → NADPH + H+ + 6-phospho-D-glucono-1-5-lactone in the cytosol_0. beta-D-Glucose-6-phosphate:NADP+ 1-oxoreductase (EC 1.1.1.49), encoded by ACZ81_RS11755.
- H2O + 6-phospho-D-glucono-1-5-lactone → H+ + 6-Phospho-D-gluconate in the cytosol_0. 6-Phospho-D-glucono-1,5-lactone lactonohydrolase (EC 3.1.1.31), encoded by ACZ81_RS11750.

Subsystem: Pentose phosphate pathway